Pentose phosphate pathway in Streptococcus pneumoniae GA17484
Subsystem of AGORA2 Streptococcus pneumoniae GA17484, a genome-scale metabolic model of Streptococcus pneumoniae GA17484, version 2.01. It holds 18 reactions and 18 genes.

1. 2-dehydro-3-deoxy-D-gluconate-6-phosphate, EC 4.1.2.14
   2-Dehydro-3-deoxy-D-gluconate 6-phosphate <=> Glyceraldehyde 3-phosphate + Pyruvate  (cytosol)
   Genes: 760788.3.282_1.peg

2. 2-Deoxy-D-ribose-5-phosphate acetaldehyde-lyase, EC 4.1.2.4
   2-deoxy-D-ribose 5-phosphate(2-) <=> Acetaldehyde + Glyceraldehyde 3-phosphate  (cytosol)
   Genes: CN38_RS08990

3. Transketolase, EC 2.2.1.1
   alpha-D-Ribose 5-phosphate + D-xylulose 5-phosphate(2-) <=> Glyceraldehyde 3-phosphate + Sedoheptulose 7-phosphate  (cytosol)
   Genes: 760788.3.1053_42.peg or 760788.3.1861_42.peg or 760788.3.1984_43.peg or 760788.3.1985_44.peg

4. Transketolase, EC 2.2.1.1
   D-Erythrose 4-phosphate + D-xylulose 5-phosphate(2-) <=> D-Fructose 6-phosphate + Glyceraldehyde 3-phosphate  (cytosol)
   Genes: 760788.3.1053_42.peg or 760788.3.1861_42.peg or 760788.3.1984_43.peg or 760788.3.1985_44.peg

5. ATPSedoheptulose 7-phosphate 1-phosphotransferase, EC 2.7.1.11
   ATP + Sedoheptulose 7-phosphate => ADP + H+ + Sedoheptulose 1,7-bisphosphate  (cytosol)
   Genes: CN38_RS09260

6. Sedoheptulose 1,7-bisphosphate D-glyceraldehyde-3-phosphate-lyase, EC 4.1.2.13
   Sedoheptulose 1,7-bisphosphate <=> Dihydroxyacetone phosphate + D-Erythrose 4-phosphate  (cytosol)
   Genes: CN38_RS05750

7. beta-D-Glucose-6-phosphateNADP+ 1-oxoreductase, EC 1.1.1.49
   beta-D-glucose 6-phosphate + NADP+ <=> 6-phospho-D-glucono-1,5-lactone + H+ + NADPH  (cytosol)
   Genes: 760788.3.1567_46.peg

8. 6-Phosphogluconolactonase, EC 3.1.1.31
   6-phospho-D-glucono-1,5-lactone + H2O => 6-Phospho-D-gluconate + H+  (cytosol)
   Genes: 760788.3.1164_32.peg

9. Phosphogluconate Dehydrogenase, EC 1.1.1.351, 1.1.1.44
   6-Phospho-D-gluconate + NADP+ => CO2 + NADPH + D-ribulose 5-phosphate(2-)  (cytosol)
   Genes: 760788.3.333_18.peg

10. Ribulose 5-Phosphate 3-Epimerase, EC 5.1.3.1
   D-ribulose 5-phosphate(2-) <=> D-xylulose 5-phosphate(2-)  (cytosol)
   Genes: CN38_RS11900 or CN38_RS08235

11. Ribose-5-Phosphate Isomerase, EC 5.3.1.6
   alpha-D-Ribose 5-phosphate <=> D-ribulose 5-phosphate(2-)  (cytosol)
   Genes: CN38_RS08925

12. glucose 6-phosphate dehydrogenase
   D-Glucose 6-phosphate + NADP+ => 6-phospho-D-glucono-1,5-lactone + H+ + NADPH  (cytosol)
   Genes: 760788.3.1567_46.peg

13. Phosphopentomutase, EC 5.4.2.-, 5.4.2.2, 5.4.2.7
   alpha-D-Ribose 1-phosphate <=> alpha-D-Ribose 5-phosphate  (cytosol)
   Genes: CN38_RS08930

14. Phosphoribosylpyrophosphate Synthetase, EC 2.7.6.1
   ATP + alpha-D-Ribose 5-phosphate <=> AMP + H+ + 5-Phospho-alpha-D-ribose 1-diphosphate  (cytosol)
   Genes: CN38_RS10135 or CN38_RS03300

15. L-ribulokinase (L-ribulose), EC 2.7.1.16
   ATP + L-Ribulose => ADP + H+ + L-Ribulose 5-phosphate  (cytosol)

16. Xylitol Dehydrogenase (D-Xyulose-Forming), EC 1.1.1.9
   NAD+ + xylitol <=> H+ + NADH + D-xylulose  (cytosol)
   Genes: CN38_RS10825

17. Xylulokinase, EC 2.7.1.17
   ATP + D-xylulose => ADP + H+ + D-xylulose 5-phosphate(2-)  (cytosol)

18. 2-Deoxy-D-Ribose 1-Phosphate 1, 5-Phosphomutase Ec:5.4.2.7
   2-Deoxy-D-ribose 1-phosphate <=> 2-deoxy-D-ribose 5-phosphate(2-)  (cytosol)
   Genes: CN38_RS08930

Genes: CN38_RS08990, 760788.3.282_1.peg, CN38_RS05750, 760788.3.1567_46.peg, 760788.3.333_18.peg, CN38_RS09260, 760788.3.1164_32.peg, CN38_RS08930, CN38_RS10135, CN38_RS03300, CN38_RS11900, CN38_RS08235, CN38_RS08925, 760788.3.1053_42.peg, 760788.3.1861_42.peg, 760788.3.1984_43.peg, 760788.3.1985_44.peg, CN38_RS10825